Citric acid cycle in Streptococcus mutans 21
Subsystem of AGORA2 Streptococcus mutans 21, a genome-scale metabolic model of Streptococcus mutans 21, version 2.01. It holds 10 reactions and 11 genes.

1. aconitase (half-reaction A, Citrate hydro-lyase) (ACONTa), EC 4.2.1.3
   Citrate <-> cis-Aconitate + H2O  (cytosol)
   Genes: unknown gene and (SMU93_RS05470 or WP_002273732.1)

2. aconitase (half-reaction B, Isocitrate hydro-lyase) (ACONTb), EC 4.2.1.3
   cis-Aconitate + H2O <-> Isocitrate  (cytosol)
   Genes: unknown gene and (WP_002273732.1 or SMU93_RS05470)

3. Isocitrate Dehydrogenase (NADP) (ICDHy), EC 1.1.1.42
   Isocitrate + NADP+ -> 2-Oxoglutarate + CO2 + NADPH  (cytosol)
   Genes: 857112.3.843_7.peg

4. Citrate Lyase (CITL), EC 4.1.3.6
   Citrate -> Acetate + Oxaloacetate  (cytosol)
   Genes: SMU93_RS00840 or SMU93_RS00845 or SMU93_RS00835

5. ITP oxaloacetate carboxy lyase adding ITP phosphoenolpyruvate forming, irreversible (OAACLi)
   ITP(3-) + Oxaloacetate -> CO2 + IDP(3-) + Phosphoenolpyruvate  (cytosol)
   Genes: SMU93_RS05910 or WP_002264265.1

6. Oxaloacetate synthase, reversible (OAASr), EC 2.3.3.1, 2.3.3.3, 4.1.3.7
   Citrate + CoA + H+ <-> Acetyl-CoA + H2O + Oxaloacetate  (cytosol)
   Genes: 857112.3.844.peg

7. phosphoenolpyruvate carboxykinase (PPCK), EC 4.1.1.49
   ATP + Oxaloacetate -> ADP + CO2 + Phosphoenolpyruvate  (cytosol)
   Genes: SMU93_RS07885

8. fumarate reductase (FRD3), EC 1.3.99.1
   2-Demethylmenaquinol 8 + Fumarate -> 2-Demethylmenaquinone 8 + Succinate  (cytosol)

9. fumarate reductase (FRD7), EC 1.3.99.1
   Fumarate + Ubiquinol-8 -> Ubiquinone-8 + Succinate  (cytosol)

10. malic enzyme (NAD) (ME1), EC 1.1.1.38
   L-malate + NAD+ -> CO2 + NADH + Pyruvate  (cytosol)
   Genes: SMU93_RS05740

Genes: SMU93_RS05470, WP_002273732.1, SMU93_RS00840, SMU93_RS00845, SMU93_RS00835, 857112.3.843_7.peg, SMU93_RS05740, SMU93_RS05910, WP_002264265.1, 857112.3.844.peg, SMU93_RS07885